One subsystem of Path2Models BMID000000142059, a genome-scale metabolic model of Pseudomonas putida ND6: 39 reactions and 62 genes.
The model assigns no subsystems; reactions are grouped by the KEGG pathway of their KEGG reaction, so a group may be only a fragment of its pathway. Arrows are two-way because the pipeline did not curate directions.

reaction | equation | compartment | EC | gene rule | PMID
Acetyl-CoA:acetyl-CoA C-acetyltransferase | CoA + acetoacetyl-CoA(4-) ⇌ 2 acetyl-CoA(4-) | intracellular | 2.3.1.16, 2.3.1.9 | YSA_01353 or YSA_01683 or YSA_03210 or YSA_06186 or YSA_09377 or YSA_10981 | -
acetyl-CoA:enzyme N6-(dihydrolipoyl)lysine S-acetyltransferase | dihydrolipoylprotein + acetyl-CoA(4-) ⇌ CoA + [Dihydrolipoyllysine-residue acetyltransferase] S-acetyldihydrolipoyllysine | intracellular | 2.3.1.12 | YSA_05692 or YSA_06135 or YSA_04970 or YSA_05695 or YSA_06137 or YSA_06139 or YSA_07988 or YSA_08443 | -
R03270 | H(+) + [Dihydrolipoyllysine-residue acetyltransferase] S-acetyldihydrolipoyllysine + Thiamine diphosphate ⇌ 2-Hydroxyethyl-ThPP + Enzyme N6-(lipoyl)lysine | intracellular | 1.2.4.1 | YSA_05695 or YSA_06137 or YSA_06139 or YSA_04970 or YSA_05692 or YSA_06135 or YSA_07988 or YSA_08443 | -
pyruvate:thiamin diphosphate acetaldehydetransferase (decarboxylating) | H(+) + H(+) + pyruvate + Thiamine diphosphate ⇌ CO(2) + 2-Hydroxyethyl-ThPP | intracellular | 1.2.4.1, 2.2.1.6, 4.1.1.1 | YSA_05695 or YSA_06137 or YSA_06139 or YSA_02867 or YSA_03309 or YSA_03312 or YSA_08062 or YSA_11118 or YSA_04970 or YSA_05692 or YSA_06135 or YSA_07988 or YSA_08443 | -
ATP:oxaloacetate carboxy-lyase (transphosphorylating;phosphoenolpyruvate-forming) | CO(2) + ADP + phosphoenolpyruvate ⇌ ATP + oxaloacetate | intracellular | 4.1.1.49 | YSA_05490 or YSA_02639 | -
(S)-malate:NAD+ oxidoreductase | H(+) + NADH(2-) + oxaloacetate ⇌ NAD(+) + (S)-malate | intracellular | 1.1.1.299, 1.1.1.37, 1.1.1.38 | YSA_06385 | -
(S)-malate hydro-lyase (fumarate-forming) | H2O + fumarate(2-) ⇌ (S)-malate | intracellular | 4.2.1.2 | YSA_02264 or YSA_06885 or YSA_06982 | -
(S)-Malate:NADP+ oxidoreductase(oxaloacetate-decarboxylating) | CO(2) + pyruvate + NADPH ⇌ NADP(+) + (S)-malate | intracellular | 1.1.1.38, 1.1.1.39, 1.1.1.40, 4.1.1.3 | YSA_04307 | -
(S)-Malate:(acceptor) oxidoreductase | H(+) + FAD + (S)-malate ⇌ H(+) + FADH2 + oxaloacetate | intracellular | 1.1.5.4, 1.1.99.16 | YSA_06568 or YSA_07687 or YSA_10068 | -
Pyruvate:carbon-dioxide ligase (ADP-forming) | pyruvate + ATP + bicarbonate ⇌ H(+) + oxaloacetate + ADP + phosphate | intracellular | 6.4.1.1 | YSA_04928 or YSA_04929 | -
phosphate:oxaloacetate carboxy-lyase (adding phosphate;phosphoenolpyruvate-forming) | H(+) + oxaloacetate + phosphate ⇌ CO(2) + H2O + phosphoenolpyruvate | intracellular | 4.1.1.31 | YSA_02639 or YSA_05490 | -
pyruvate:ubiquinone oxidoreductase | H2O + pyruvate + Ubiquinone ⇌ CO(2) + acetate + Ubiquinol | intracellular | 1.2.5.1 | YSA_11044 | -
Acetaldehyde:NAD+ oxidoreductase | H2O + acetaldehyde + NAD(+) ⇌ 2 H(+) + NADH(2-) + acetate | intracellular | 1.17.1.4, 1.2.1.18, 1.2.1.19, 1.2.1.21, 1.2.1.22, 1.2.1.24, 1.2.1.28, 1.2.1.3, 1.2.1.31, 1.2.1.32, 1.2.1.36, 1.2.1.39, 1.2.1.41, 1.2.1.46, 1.2.1.47, 1.2.1.48, 1.2.1.5, 1.2.1.69, 1.2.1.8, 1.5.1.12 | YSA_04641 or YSA_09693 | -
ATP:acetate adenylyltransferase | H(+) + acetate + ATP ⇌ diphosphate(3-) + acetyl AMP | intracellular | 6.2.1.1 | YSA_01357 or YSA_03364 or YSA_07927 | -
acetyl adenylate:CoA acetyltransferase | H(+) + AMP + acetyl-CoA(4-) ⇌ CoA + acetyl AMP | intracellular | 6.2.1.1 | YSA_01357 or YSA_03364 or YSA_07927 | -
Acetaldehyde:NADP+ oxidoreductase | H2O + NADP(+) + acetaldehyde ⇌ 2 H(+) + acetate + NADPH | intracellular | 1.2.1.3, 1.2.1.4, 1.2.1.5 | YSA_04641 or YSA_09693 | -
Acetate:CoA ligase (ADP-forming) | CoA + acetate + ATP ⇌ acetyl-CoA(4-) + ADP + phosphate | intracellular | 6.2.1.13 | YSA_01357 or YSA_03364 or YSA_07927 | -
acetyl-CoA:3-methyl-2-oxobutanoate C-acetyltransferase (thioester-hydrolysing, carboxymethyl-forming) | H2O + acetyl-CoA(4-) + 3-methyl-2-oxobutanoate ⇌ H(+) + CoA + (2S)-2-isopropylmalate(2-) | intracellular | 2.3.3.13, 4.1.3.12 | YSA_07132 | -
acetyl-CoA:phosphate acetyltransferase | CoA + acetyl phosphate(2-) ⇌ acetyl-CoA(4-) + phosphate | intracellular | 2.3.1.8 | YSA_06610 | -
acetyl-CoA:glyoxylate C-acetyltransferase (thioester-hydrolysing, carboxymethyl-forming) | H2O + acetyl-CoA(4-) + glyoxylate ⇌ H(+) + CoA + (S)-malate | intracellular | 2.3.3.9, 4.1.3.2 | YSA_05723 | -
(S)-malate:NAD+ oxidoreductase (decarboxylating) | NAD(+) + (S)-malate ⇌ NADH(2-) + CO(2) + pyruvate | intracellular | 1.1.1.38, 1.1.1.39, 1.1.1.40, 4.1.1.3 | YSA_04307 | -
pyruvate:ferredoxin 2-oxidoreductase (CoA-acetylating) | H(+) + CO(2) + reduced ferredoxin + acetyl-CoA(4-) ⇌ CoA + oxidized ferredoxin + pyruvate | intracellular | 1.2.7.-, 1.2.7.1 | YSA_04970 or YSA_05692 or YSA_05695 or YSA_06135 or YSA_06137 or YSA_06139 or YSA_07988 or YSA_08443 | -
ATP:pyruvate 2-O-phosphotransferase | pyruvate + ATP ⇌ H(+) + ADP + phosphoenolpyruvate | intracellular | 2.7.1.40 | YSA_02938 or YSA_08234 or YSA_08814 or YSA_06783 or YSA_01620 | -
ATP:pyruvate,water phosphotransferase | H2O + pyruvate + ATP ⇌ 2 H(+) + AMP + phosphoenolpyruvate + phosphate | intracellular | 2.7.9.2 | YSA_01620 or YSA_02938 or YSA_08234 or YSA_08814 | -
NTP:pyruvate O2-phosphotransferase | pyruvate + ribonucleoside triphosphate ⇌ ribonucleoside diphosphate + phosphoenolpyruvate | intracellular | 2.7.1.40 | YSA_02938 or YSA_08234 or YSA_08814 or YSA_01620 | -
GTP:oxaloacetate carboxy-lyase (adding GTP;phosphoenolpyruvate-forming) | H(+) + oxaloacetate + GTP ⇌ CO(2) + GDP(2-) + phosphoenolpyruvate | intracellular | 4.1.1.32 | YSA_02639 or YSA_05490 | -
ITP:oxaloacetate carboxy-lyase (adding ITP; phosphoenolpyruvate-forming) | H(+) + CO(2) + phosphoenolpyruvate + IDP ⇌ ITP(3-) + oxaloacetate | intracellular | 4.1.1.32, 4.1.1.49 | YSA_02639 or YSA_05490 | -
(S)-Lactate:oxaloacetate oxidoreductase | pyruvate + (S)-malate ⇌ (S)-lactate + oxaloacetate | intracellular | 1.1.99.7 | YSA_03439 | -
(S)-Lactate:ferricytochrome-c 2-oxidoreductase | 2 H(+) + pyruvate + 2 ferrocytochrome c ⇌ (S)-lactate + 2 ferricytochrome c | intracellular | 1.1.2.3 | YSA_03439 | -
(S)-Lactate:NAD+ oxidoreductase | H(+) + NADH(2-) + pyruvate ⇌ (S)-lactate + NAD(+) | intracellular | 1.1.1.27 | YSA_03439 | -
enzyme N6-(dihydrolipoyl)lysine:NAD+ oxidoreductase | H(+) + NADH(2-) + Enzyme N6-(lipoyl)lysine ⇌ dihydrolipoylprotein + NAD(+) | intracellular | 1.8.1.4 | YSA_04970 or YSA_07988 or YSA_08443 or YSA_08441 or YSA_08442 or YSA_07990 or YSA_07992 or YSA_07994 or YSA_05692 or YSA_05695 or YSA_06135 or YSA_06137 or YSA_06139 | -
(R)-Lactate:NAD+ oxidoreductase | H(+) + NADH(2-) + pyruvate ⇌ (R)-lactate + NAD(+) | intracellular | 1.1.1.28 | YSA_02479 | -
(R)-S-Lactoylglutathione hydrolase | H(+) + (R)-lactate + glutathione ⇌ (R)-S-lactoylglutathionate(1-) + H2O | intracellular | 3.1.2.6 | YSA_08562 | -
(R)-S-Lactoylglutathione methylglyoxal-lyase (isomerizing) | methylglyoxal + glutathione ⇌ (R)-S-lactoylglutathionate(1-) | intracellular | 4.4.1.5 | YSA_09351 | -
oxaloacetate carboxy-lyase (pyruvate-forming) | H(+) + oxaloacetate ⇌ CO(2) + pyruvate | intracellular | 1.1.1.38, 1.1.1.40, 4.1.1.-, 4.1.1.3 | YSA_04928 or YSA_04929 | -
Acetyl-CoA:formate C-acetyltransferase | CoA + pyruvate ⇌ acetyl-CoA(4-) + formate | intracellular | 1.97.1.4, 2.3.1.54 | YSA_04970 or YSA_05692 or YSA_05695 or YSA_06135 or YSA_06137 or YSA_06139 or YSA_07988 or YSA_08443 | -
Acetyl-CoA:carbon-dioxide ligase (ADP-forming) | H(+) + malonyl-CoA(5-) + ADP + phosphate ⇌ acetyl-CoA(4-) + ATP + bicarbonate | intracellular | 6.4.1.2 | YSA_01833 or YSA_02554 or YSA_06143 or YSA_06146 | -
(S)-malate:NADP+ oxidoreductase | H(+) + oxaloacetate + NADPH ⇌ NADP(+) + (S)-malate | intracellular | 1.1.1.299, 1.1.1.82 | YSA_06385 | -
Succinate:ubiquinone oxidoreductase | succinate(2-) + Ubiquinone ⇌ Ubiquinol + fumarate(2-) | intracellular | 1.3.5.1 | YSA_08434 or YSA_08435 or YSA_08437 or YSA_08439 | -

Genes: YSA_04641, YSA_09693, YSA_05695, YSA_06137, YSA_06139, YSA_02867, YSA_03309, YSA_03312, YSA_08062, YSA_11118, YSA_04970, YSA_05692, YSA_06135, YSA_07988, YSA_08443, YSA_02938, YSA_08234, YSA_08814, YSA_06783, YSA_01620, YSA_08441, YSA_08442, YSA_07990, YSA_07992, YSA_07994, YSA_05490, YSA_02639, YSA_02264, YSA_06885, YSA_06982, YSA_06385, YSA_04928, YSA_04929, YSA_01353, YSA_01683, YSA_03210, YSA_06186, YSA_09377, YSA_10981, YSA_07132, YSA_06610, YSA_09351, YSA_02479, YSA_08562, YSA_04307, YSA_06568, YSA_07687, YSA_10068, YSA_05723, YSA_03439, YSA_11044, YSA_01357, YSA_03364, YSA_07927, YSA_01833, YSA_02554, YSA_06143, YSA_06146, YSA_08434, YSA_08435, YSA_08437, YSA_08439

Subsystem: Pyruvate metabolism